mergedModel (LewisLabUCSD/celegans_reconciliation): Citrate cycle (TCA cycle)
Organism: Caenorhabditis elegans
15 reactions and 29 genes.

reaction | equation | compartment | EC | gene rule | PMID
Pyruvate:carbon-dioxide ligase (ADP-forming) | Pyruvate + ATP + Bicarbonate → H+ + ADP + Phosphate + Oxaloacetate | mitochondrion | - | pyc-1 | -
acetyl-CoA:oxaloacetate C-acetyltransferase (thioester-hydrolysing) | Acetyl-CoA + H2O + Oxaloacetate → Coenzyme A + H+ + Citrate | mitochondrion | - | cts-1 | -
isocitrate hydro-lyase (cis-aconitate-forming) | Citrate ⇌ Isocitrate | mitochondrion | - | aco-2 | -
Isocitrate:NADP+ oxidoreductase | Isocitrate + Nicotinamide adenine dinucleotide phosphate → CO2 + 2-Oxoglutarate + Nicotinamide adenine dinucleotide phosphate - reduced | mitochondrion | - | idh-1 or idh-2 | -
2-oxoglutarate dehydrogenase | Coenzyme A + Nicotinamide adenine dinucleotide + 2-Oxoglutarate → CO2 + Nicotinamide adenine dinucleotide - reduced + Succinyl-CoA | mitochondrion | - | (ogdh-1 and ogdh-2) and dlst-1 and dld-1 | -
Succinate:CoA ligase (GDP-forming) | Coenzyme A + GTP + Succinate ⇌ Phosphate + Succinyl-CoA + GDP | mitochondrion | - | (sucl-1 or sucl-2) and sucg-1 | -
Succinate:CoA ligase (ADP-forming) | Coenzyme A + ATP + Succinate ⇌ ADP + Phosphate + Succinyl-CoA | mitochondrion | - | (sucl-1 or sucl-2) and suca-1 | -
Isocitrate:NAD+ oxidoreductase (decarboxylating) | Nicotinamide adenine dinucleotide + Isocitrate → CO2 + Nicotinamide adenine dinucleotide - reduced + 2-Oxoglutarate | mitochondrion | - | idha-1 or idhb-1 or idhg-1 or idhg-2 | -
(S)-malate:NAD+ oxidoreductase | Nicotinamide adenine dinucleotide + L-Malate ⇌ Nicotinamide adenine dinucleotide - reduced + H+ + Oxaloacetate | mitochondrion | - | mdh-1 or mdh-2 | -
acetyl-CoA:oxaloacetate C-acetyltransferase [(pro-S)-carboxymethyl-forming, ADP-phosphorylating] | ATP + Coenzyme A + Citrate → ADP + Phosphate + Oxaloacetate + Acetyl-CoA | cytosol | - | acly-2 or acly-1 | -
citrate hydro-lyase (cis-aconitate-forming) | Citrate ⇌ Isocitrate | cytosol | - | aco-1 | -
Isocitrate:NADP+ oxidoreductase | Nicotinamide adenine dinucleotide phosphate + Isocitrate → CO2 + Nicotinamide adenine dinucleotide phosphate - reduced + 2-Oxoglutarate | cytosol | - | idh-1 | -
(S)-malate hydro-lyase (fumarate-forming) | L-Malate ⇌ H2O + Fumarate | mitochondrion | - | fum-1 | -
fumarate reductase | Fumarate + Rhodoquinonol-9 → Succinate + Rhodoquinone-9 | mitochondrion | - | F48E8.3 | -
Succinate:ubiquinone oxidoreductase | Succinate + Ubiquinone → Ubiquinol + Fumarate | mitochondrion | - | ((sdha-1 or sdha-2) and sdhb-1) and mev-1 and sdhd-1 | -